927787.3 (emmamglass/ProbioticsAndWomensHealth): Glycolysis / Gluconeogenesis
Organism: Microbulbifer mangrovi
24 reactions and 63 genes.
The model file names no subsystems; reactions are grouped by the subsystem or pathway that their identifiers have in BiGG, VMH, KEGG or MetaCyc, so a group may be only a fragment of its pathway.
The model names genes by KEGG entries, such as minf:MESINF_0083. These are probably homologs, not this organism's own genes.

1. 2-Phospho-D-glycerate 2,3-phosphomutase (rxn35234_c), EC 5.4.2.1, 5.4.2.11, 5.4.2.12
   3-Phosphoglycerate <-> 2-Phospho-D-glycerate  (cytosol)
   Genes: minf:MESINF_0083 or mhyd:GTQ55_01540 or mict:FIU95_14820 or pam:PANA_0650

2. 14-3-2-protein (rxn37953_c), EC 4.2.1.11
   2-Phospho-D-glycerate <-> H2O + Phosphoenolpyruvate  (cytosol)
   Genes: mhyd:GTQ55_06895

3. ATP:pyruvate 2-O-phosphotransferase (rxn35242_c), EC 2.7.1.40
   ADP + Phosphoenolpyruvate + H+ <-> ATP + Pyruvate  (cytosol)
   Genes: mhyd:GTQ55_04920 or mhyd:GTQ55_14225

4. pyruvate dehydrogenase E1 component alpha subunit (rxn31361_c), EC 1.2.4.1, 2.2.1.6, 4.1.1.1
   Pyruvate + TPP + H+ -> CO2 + 2-Hydroxyethyl-ThPP  (cytosol)
   Genes: mhyd:GTQ55_04250 or rub:GBA63_11955 or mhyd:GTQ55_04255 or mhyd:GTQ55_00135 or mhyd:GTQ55_13660 or mhyd:GTQ55_11640 or mhyd:GTQ55_00130

5. 2-(alpha-Hydroxyethyl)thiamine diphosphate:lipoamide (rxn34254_c), EC 1.2.4.1
   Lipoamide + 2-Hydroxyethyl-ThPP <-> TPP + S-Acetyldihydrolipoamide  (cytosol)
   Genes: mhyd:GTQ55_00135 or mhyd:GTQ55_13660 or mhyd:GTQ55_00130

6. DIHYDLIPACETRANS-RXN (rxn38077_c), EC 2.3.1.12
   Dihydrolipoamide + Acetyl-CoA <-> S-Acetyldihydrolipoamide + CoA  (cytosol)
   Genes: mhyd:GTQ55_13655 or mhyd:GTQ55_00140

7. ATP:oxaloacetate carboxy-lyase (transphosphorylating) (rxn35519_c), EC 4.1.1.49
   ATP + Oxaloacetate <-> ADP + CO2 + Phosphoenolpyruvate  (cytosol)
   Genes: mhyd:GTQ55_01000

8. Aldose 1-epimerase (rxn34185_c), EC 5.1.3.3
   D-Glucose <-> beta-D-Glucose  (cytosol)
   Genes: pdn:HMPREF9137_1999 or mhyd:GTQ55_03400 or mesw:A9K65_028565

9. Glucokinase (rxn33404_c), EC 2.7.1.1, 2.7.1.2
   ATP + beta-D-Glucose <-> beta-D-Glucose 6-phosphate + ADP + H+  (cytosol)
   Genes: lch:Lcho_3330 or upv:EJN92_03410 or mhyd:GTQ55_15590 or btd:BTI_1008

10. Glucose-6-Phosphate Isomerase (rxn34220_c), EC 5.1.3.15, 5.3.1.9
   D-glucose-6-phosphate <-> beta-D-Glucose 6-phosphate  (cytosol)
   Genes: splb:SFPGR_17730 or mhyd:GTQ55_13550 or stek:AXG53_18125 or mhyd:GTQ55_04890 or mhyd:GTQ55_12640 or psuw:WQ53_08320

11. Glucose-6-Phosphate Isomerase (rxn33486_c), EC 5.3.1.9
   beta-D-Glucose 6-phosphate <-> D-fructose-6-phosphate  (cytosol)
   Genes: mhyd:GTQ55_04890 or mhyd:GTQ55_12640

12. ALCOHOL-DEHYDROG-RXN (rxn38034_c), EC 1.1.1.1, 1.1.1.71
   Ethanol + NAD <-> NADH + H+ + Acetaldehyde  (cytosol)
   Genes: bpe:BP0777 or reh:H16_B1699 or mhyd:GTQ55_03805 or oan:Oant_3883 or add:HUW48_05535 or hya:HY04AAS1_1631 or bpt:Bpet3517 or zpr:ZPR_1705 or bxe:Bxe_B2518 or msr:AU15_09395

13. Aldehyde Dehydrogenase, Putative (Aldh) (rxn31362_c), EC 1.2.1.3, 1.2.1.5
   H2O + NAD + Acetaldehyde <-> NADH + Acetate + 2 H+  (cytosol)
   Genes: mhyd:GTQ55_11645 or sld:T261_0279 or ecog:FIV45_04120 or ctt:CtCNB1_3907 or bxe:Bxe_A0172 or micc:AUP74_00937

14. Aldehyde Dehydrogenase, Putative / Antiquitin, Putative (rxn31363_c), EC 1.2.1.3, 1.2.1.4, 1.2.1.5
   H2O + NADP + Acetaldehyde <-> NADPH + Acetate + 2 H+  (cytosol)
   Genes: mhyd:GTQ55_02770

15. Acetyl-Coa Synthetase (rxn30338_c), EC 6.2.1.1
   ATP + CoA + Acetate -> PPi + AMP + Acetyl-CoA + H+  (cytosol)
   Genes: mhyd:GTQ55_05215 or mtai:Mtai_v1c16740 or maga:Mag101_16170 or mhyd:GTQ55_02155

16. ATP:alpha-D-glucose 6-phosphotransferase (rxn38359_c), EC 2.7.1.1, 2.7.1.2
   ATP + ALPHA-D-GLUCOSE <-> 6-O-phosphonato-alpha-D-glucopyranose + ADP + H+  (cytosol)
   Genes: lch:Lcho_3330 or upv:EJN92_03410 or mhyd:GTQ55_15590 or btd:BTI_1008

17. RXN-6182 (rxn38399_c), EC 5.3.1.9
   6-O-phosphonato-alpha-D-glucopyranose <-> 6-O-phosphonato-beta-D-fructofuranose  (cytosol)
   Genes: mhyd:GTQ55_04890 or mhyd:GTQ55_12640

18. 6-phosphofructokinase (rxn38004_c), EC 2.7.1.11
   ATP + 6-O-phosphonato-beta-D-fructofuranose <-> ADP + H+ + 1,6-di-O-phosphonato-beta-D-fructofuranose  (cytosol)
   Genes: mhyd:GTQ55_13365 or mhyd:GTQ55_09040

19. 1,6-Diphosphofructose aldolase (rxn38097_c), EC 4.1.2.13
   1,6-di-O-phosphonato-beta-D-fructofuranose <-> Glycerone-phosphate + Glyceraldehyde3-phosphate  (cytosol)
   Genes: maga:Mag101_15855

20. Triosephosphate Isomerase (rxn33035_c), EC 5.3.1.1
   Glyceraldehyde3-phosphate <-> Glycerone-phosphate  (cytosol)
   Genes: mhyd:GTQ55_14280

21. 3-phosphoglyceraldehyde dehydrogenase (rxn38113_c), EC 1.2.1.12, 1.2.1.59
   NAD + Phosphate + Glyceraldehyde3-phosphate <-> 1,3-Bisphospho-D-glycerate + NADH + H+  (cytosol)
   Genes: mhyd:GTQ55_08220 or mhyd:GTQ55_04915 or mhyd:GTQ55_09045

22. 3-PGK (rxn38257_c), EC 2.7.2.3
   ATP + 3-Phosphoglycerate <-> ADP + 1,3-Bisphospho-D-glycerate  (cytosol)
   Genes: mhyd:GTQ55_02540 or dsd:GD606_04755

23. Phosphoglucomutase (rxn33867_c), EC 5.4.2.2, 5.4.2.5
   Glucose-1-phosphate <-> D-glucose-6-phosphate  (cytosol)
   Genes: mhyd:GTQ55_00540 or stur:STURON_00823

24. Enzyme N6-(Dihydrolipoyl)Lysine:Nad+ Oxidoreductase; Dihydrolipoyl Dehydrogenase (rxn31329_c), EC 1.8.1.4
   NAD + Dihydrolipoamide-E <-> Enzyme N6-(lipoyl)lysine + NADH + H+  (cytosol)
   Genes: mhyd:GTQ55_05375